1285191.0 (lanl/friendlyNets): Vitamin B6 metabolism
Organism: Desulfolucanica intricata
3 reactions and 4 genes.
The model file names no subsystems; reactions are grouped by the subsystem or pathway that their identifiers have in BiGG, VMH, KEGG or MetaCyc, so a group may be only a fragment of its pathway.

reaction | equation | compartment | EC | gene rule | PMID
rxn03446_c0: O-Phospho-4-hydroxy-L-threonine phospho-lyase (adding water) | 4-(Phosphonooxy)-threonine + H2O → 4-Hydroxy-L-threonine + Phosphate | cytosol | 4.2.3.1 | WP_066632870.1 | -
rxn05144_c0: Pyridoxal 5-phosphate synthase | L-Glutamine + Glyceraldehyde3-phosphate + D-Ribulose5-phosphate → Pyridoxal phosphate + 3 H2O + Phosphate + L-Glutamate + H+ | cytosol | - | WP_066634191.1 or WP_066634189.1 | -
rxn03445_c0: O-Phospho-4-hydroxy-L-threonine:2-oxoglutarate aminotransferase | 2-Oxoglutarate + 4-(Phosphonooxy)-threonine ⇌ 2-Oxo-3-hydroxy-4-phosphobutanoate + L-Glutamate | cytosol | 2.6.1.52 | WP_066634193.1 | -